One subsystem of The Consensus Genome-Scale Metabolic Model of Yeast (ankueken/concordant_complexes), a genome-scale metabolic model of Saccharomyces cerevisiae S288C: 331 reactions and 29 genes (part 1 of 3).

1. aldehyde dehydrogenase (2-methylbutanol, NADP)
   2-methylbutanal + H+ + NADPH → 2-methylbutanol + NADP(+)  (cytoplasm)
   Genes: ADH7 or YPR1 or ADH6

2. aldehyde dehydrogenase (acetaldehyde, NADP)
   acetaldehyde + H2O + NADP(+) → acetate + 2 H+ + NADPH  (cytoplasm)
   Genes: ALD6

3. aldehyde dehydrogenase (indole-3-acetaldehyde, NADP)
   H2O + indol-3-ylacetaldehyde + NADP(+) → 2 H+ + indole-3-acetate + NADPH  (cytoplasm)
   Genes: ALD6

4. glycerol dehydrogenase (NADP-dependent)
   glycerol + NADP(+) → glycerone + H+ + NADPH  (cytoplasm)
   Genes: GCY1

5. dihydroxyacetone kinase
   ATP + glycerone → ADP + dihydroxyacetone phosphate + H+  (cytoplasm)
   Genes: DAK2 or DAK1

6. aldehyde dehydrogenase (2-phenylethanol, NADP)
   H+ + NADPH + phenylacetaldehyde → 2-phenylethanol + NADP(+)  (cytoplasm)
   Genes: ADH7 or ADH6

7. aldehyde dehydrogenase (acetylaldehyde, NAD)
   acetaldehyde + H2O + NAD → acetate + 2 H+ + NADH  (mitochondrion)
   Genes: ALD4

8. aldehyde dehydrogenase (acetylaldehyde, NADP)
   acetaldehyde + H2O + NADP(+) → acetate + 2 H+ + NADPH  (mitochondrion)
   Genes: ALD5 or ALD4

9. aldehyde dehydrogenase (indole-3-acetaldehyde, NAD)
   H2O + indol-3-ylacetaldehyde + NAD → 2 H+ + indole-3-acetate + NADH  (mitochondrion)
   Genes: ALD4

10. aldehyde dehydrogenase (indole-3-acetaldehyde, NADP)
   H2O + indol-3-ylacetaldehyde + NADP(+) → 2 H+ + indole-3-acetate + NADPH  (mitochondrion)
   Genes: ALD5 or ALD4

11. aldehyde dehydrogenase (isoamyl alcohol, NADP)
   3-methylbutanal + H+ + NADPH → isoamylol + NADP(+)  (cytoplasm)
   Genes: ADH7 or ADH6
   Note: NOTES: MetaNetX ID curated (PR #220)

12. aldehyde dehydrogenase (isobutyl alcohol, NADP)
   H+ + isobutyraldehyde + NADPH → isobutanol + NADP(+)  (cytoplasm)
   Genes: ADH7 or ADH6

13. Aminobutyraldehyde dehydrogenase
   4-aminobutanal + H2O + NAD → gamma-aminobutyrate + 2 H+ + NADH  (mitochondrion)
   Genes: ALD4

14. glycerol-3-phosphate acyltransferase (16:0), ER membrane
   2 H+ + palmitoyl-CoA + glycerol 3-phosphate → CoA + 1-acyl-sn-glycerol 3-phosphate (16:0)  (endoplasmic reticulum membrane)
   Genes: SCT1 or GPT2
   Note: NOTES: model.S(1281,1000) curated (PR #222)

15. 1-acyl-sn-glycerol-3-phosphate acyltransferase (1-16:0, 2-16:1), ER membrane
   palmitoleoyl-CoA(4-) + 1-acyl-sn-glycerol 3-phosphate (16:0) → CoA + phosphatidate (1-16:0, 2-16:1)  (endoplasmic reticulum membrane)
   Genes: ALE1

16. PA phosphatase (1-16:0, 2-16:1), ER membrane
   H2O + phosphatidate (1-16:0, 2-16:1) → 2 H+ + phosphate + diglyceride (1-16:0, 2-16:1)  (endoplasmic reticulum membrane)
   Genes: PAH1
   Note: NOTES: model.S(1281,1036) curated (PR #222)

17. diacylglycerol acyltransferase (1-16:0, 2-16:1, 3-16:0), ER membrane
   palmitoyl-CoA + diglyceride (1-16:0, 2-16:1) → CoA + triglyceride (1-16:0, 2-16:1, 3-16:0)  (endoplasmic reticulum membrane)
   Genes: ARE1 or ARE2 or DGA1

18. diacylglycerol acyltransferase (1-16:0, 2-16:1, 3-16:1), ER membrane
   palmitoleoyl-CoA(4-) + diglyceride (1-16:0, 2-16:1) → CoA + triglyceride (1-16:0, 2-16:1, 3-16:1)  (endoplasmic reticulum membrane)
   Genes: ARE1 or ARE2 or DGA1

19. PE (1-16:0, 2-16:1) diacylglycerol (1-16:0, 2-16:1) acyltransferase, ER membrane
   diglyceride (1-16:0, 2-16:1) + phosphatidylethanolamine (1-16:0, 2-16:1) ⇌ triglyceride (1-16:0, 2-16:1, 3-16:1) + 1-acylglycerophosphoethanolamine (16:0)  (endoplasmic reticulum membrane)
   Genes: LRO1

20. PE (1-16:1, 2-16:1) diacylglycerol (1-16:0, 2-16:1) acyltransferase, ER membrane
   diglyceride (1-16:0, 2-16:1) + phosphatidylethanolamine (1-16:1, 2-16:1) ⇌ triglyceride (1-16:0, 2-16:1, 3-16:1) + 1-acylglycerophosphoethanolamine (16:1)  (endoplasmic reticulum membrane)
   Genes: LRO1

21. PE (1-18:0, 2-16:1) diacylglycerol (1-16:0, 2-16:1) acyltransferase, ER membrane
   diglyceride (1-16:0, 2-16:1) + phosphatidylethanolamine (1-18:0, 2-16:1) ⇌ triglyceride (1-16:0, 2-16:1, 3-16:1) + 1-acylglycerophosphoethanolamine (18:0)  (endoplasmic reticulum membrane)
   Genes: LRO1

22. PE (1-18:1, 2-16:1) diacylglycerol (1-16:0, 2-16:1) acyltransferase, ER membrane
   diglyceride (1-16:0, 2-16:1) + phosphatidylethanolamine (1-18:1, 2-16:1) ⇌ triglyceride (1-16:0, 2-16:1, 3-16:1) + 1-acylglycerophosphoethanolamine (18:1)  (endoplasmic reticulum membrane)
   Genes: LRO1

23. PC (1-16:0, 2-16:1) diacylglycerol (1-16:0, 2-16:1) acyltransferase, ER membrane
   diglyceride (1-16:0, 2-16:1) + phosphatidylcholine (1-16:0, 2-16:1) ⇌ triglyceride (1-16:0, 2-16:1, 3-16:1) + 1-acylglycerophosphocholine (16:0)  (endoplasmic reticulum membrane)
   Genes: LRO1

24. PC (1-16:1, 2-16:1) diacylglycerol (1-16:0, 2-16:1) acyltransferase, ER membrane
   diglyceride (1-16:0, 2-16:1) + phosphatidylcholine (1-16:1, 2-16:1) ⇌ triglyceride (1-16:0, 2-16:1, 3-16:1) + 1-acylglycerophosphocholine (16:1)  (endoplasmic reticulum membrane)
   Genes: LRO1

25. PC (1-18:0, 2-16:1) diacylglycerol (1-16:0, 2-16:1) acyltransferase, ER membrane
   diglyceride (1-16:0, 2-16:1) + phosphatidylcholine (1-18:0, 2-16:1) ⇌ triglyceride (1-16:0, 2-16:1, 3-16:1) + 1-acylglycerophosphocholine (18:0)  (endoplasmic reticulum membrane)
   Genes: LRO1

26. PC (1-18:1, 2-16:1) diacylglycerol (1-16:0, 2-16:1) acyltransferase, ER membrane
   diglyceride (1-16:0, 2-16:1) + phosphatidylcholine (1-18:1, 2-16:1) ⇌ triglyceride (1-16:0, 2-16:1, 3-16:1) + 1-acylglycerophosphocholine (18:1)  (endoplasmic reticulum membrane)
   Genes: LRO1

27. PC (1-18:1, 2-18:1) diacylglycerol (1-16:0, 2-16:1) acyltransferase, ER membrane
   diglyceride (1-16:0, 2-16:1) + phosphatidylcholine (1-18:1, 2-18:1) ⇌ triglyceride (1-16:0, 2-16:1, 3-18:1) + 1-acylglycerophosphocholine (18:1)  (endoplasmic reticulum membrane)
   Genes: LRO1

28. PE (1-16:0, 2-18:1) diacylglycerol (1-16:0, 2-16:1) acyltransferase, ER membrane
   diglyceride (1-16:0, 2-16:1) + phosphatidylethanolamine (1-16:0, 2-18:1) ⇌ triglyceride (1-16:0, 2-16:1, 3-18:1) + 1-acylglycerophosphoethanolamine (16:0)  (endoplasmic reticulum membrane)
   Genes: LRO1

29. PE (1-16:1, 2-18:1) diacylglycerol (1-16:0, 2-16:1) acyltransferase, ER membrane
   diglyceride (1-16:0, 2-16:1) + phosphatidylethanolamine (1-16:1, 2-18:1) ⇌ triglyceride (1-16:0, 2-16:1, 3-18:1) + 1-acylglycerophosphoethanolamine (16:1)  (endoplasmic reticulum membrane)
   Genes: LRO1

30. PE (1-18:0, 2-18:1) diacylglycerol (1-16:0, 2-16:1) acyltransferase, ER membrane
   diglyceride (1-16:0, 2-16:1) + phosphatidylethanolamine (1-18:0, 2-18:1) ⇌ triglyceride (1-16:0, 2-16:1, 3-18:1) + 1-acylglycerophosphoethanolamine (18:0)  (endoplasmic reticulum membrane)
   Genes: LRO1

31. PE (1-18:1, 2-18:1) diacylglycerol (1-16:0, 2-16:1) acyltransferase, ER membrane
   diglyceride (1-16:0, 2-16:1) + phosphatidylethanolamine (1-18:1, 2-18:1) ⇌ triglyceride (1-16:0, 2-16:1, 3-18:1) + 1-acylglycerophosphoethanolamine (18:1)  (endoplasmic reticulum membrane)
   Genes: LRO1

32. PC (1-16:0, 2-18:1) diacylglycerol (1-16:0, 2-16:1) acyltransferase, ER membrane
   diglyceride (1-16:0, 2-16:1) + phosphatidylcholine (1-16:0, 2-18:1) ⇌ triglyceride (1-16:0, 2-16:1, 3-18:1) + 1-acylglycerophosphocholine (16:0)  (endoplasmic reticulum membrane)
   Genes: LRO1

33. PC (1-16:1, 2-18:1) diacylglycerol (1-16:0, 2-16:1) acyltransferase, ER membrane
   diglyceride (1-16:0, 2-16:1) + phosphatidylcholine (1-16:1, 2-18:1) ⇌ triglyceride (1-16:0, 2-16:1, 3-18:1) + 1-acylglycerophosphocholine (16:1)  (endoplasmic reticulum membrane)
   Genes: LRO1

34. PC (1-18:0, 2-18:1) diacylglycerol (1-16:0, 2-16:1) acyltransferase, ER membrane
   diglyceride (1-16:0, 2-16:1) + phosphatidylcholine (1-18:0, 2-18:1) ⇌ triglyceride (1-16:0, 2-16:1, 3-18:1) + 1-acylglycerophosphocholine (18:0)  (endoplasmic reticulum membrane)
   Genes: LRO1

35. PC (1-18:0, 2-16:1) diacylglycerol (1-16:1, 2-16:1) acyltransferase, ER membrane
   diglyceride (1-16:1, 2-16:1) + phosphatidylcholine (1-18:0, 2-16:1) ⇌ triglyceride (1-16:1, 2-16:1, 3-16:1) + 1-acylglycerophosphocholine (18:0)  (endoplasmic reticulum membrane)
   Genes: LRO1

36. PE (1-16:0, 2-16:1) diacylglycerol (1-16:1, 2-16:1) acyltransferase, ER membrane
   diglyceride (1-16:1, 2-16:1) + phosphatidylethanolamine (1-16:0, 2-16:1) ⇌ triglyceride (1-16:1, 2-16:1, 3-16:1) + 1-acylglycerophosphoethanolamine (16:0)  (endoplasmic reticulum membrane)
   Genes: LRO1

37. PE (1-16:1, 2-16:1) diacylglycerol (1-16:1, 2-16:1) acyltransferase, ER membrane
   diglyceride (1-16:1, 2-16:1) + phosphatidylethanolamine (1-16:1, 2-16:1) ⇌ triglyceride (1-16:1, 2-16:1, 3-16:1) + 1-acylglycerophosphoethanolamine (16:1)  (endoplasmic reticulum membrane)
   Genes: LRO1

38. PE (1-18:0, 2-16:1) diacylglycerol (1-16:1, 2-16:1) acyltransferase, ER membrane
   diglyceride (1-16:1, 2-16:1) + phosphatidylethanolamine (1-18:0, 2-16:1) ⇌ triglyceride (1-16:1, 2-16:1, 3-16:1) + 1-acylglycerophosphoethanolamine (18:0)  (endoplasmic reticulum membrane)
   Genes: LRO1

39. PE (1-18:1, 2-16:1) diacylglycerol (1-16:1, 2-16:1) acyltransferase, ER membrane
   diglyceride (1-16:1, 2-16:1) + phosphatidylethanolamine (1-18:1, 2-16:1) ⇌ triglyceride (1-16:1, 2-16:1, 3-16:1) + 1-acylglycerophosphoethanolamine (18:1)  (endoplasmic reticulum membrane)
   Genes: LRO1

40. PC (1-16:0, 2-16:1) diacylglycerol (1-16:1, 2-16:1) acyltransferase, ER membrane
   diglyceride (1-16:1, 2-16:1) + phosphatidylcholine (1-16:0, 2-16:1) ⇌ triglyceride (1-16:1, 2-16:1, 3-16:1) + 1-acylglycerophosphocholine (16:0)  (endoplasmic reticulum membrane)
   Genes: LRO1

41. PC (1-16:1, 2-16:1) diacylglycerol (1-16:1, 2-16:1) acyltransferase, ER membrane
   diglyceride (1-16:1, 2-16:1) + phosphatidylcholine (1-16:1, 2-16:1) ⇌ triglyceride (1-16:1, 2-16:1, 3-16:1) + 1-acylglycerophosphocholine (16:1)  (endoplasmic reticulum membrane)
   Genes: LRO1

42. PC (1-18:1, 2-16:1) diacylglycerol (1-16:1, 2-16:1) acyltransferase, ER membrane
   diglyceride (1-16:1, 2-16:1) + phosphatidylcholine (1-18:1, 2-16:1) ⇌ triglyceride (1-16:1, 2-16:1, 3-16:1) + 1-acylglycerophosphocholine (18:1)  (endoplasmic reticulum membrane)
   Genes: LRO1

43. PC (1-18:1, 2-18:1) diacylglycerol (1-16:1, 2-16:1) acyltransferase, ER membrane
   diglyceride (1-16:1, 2-16:1) + phosphatidylcholine (1-18:1, 2-18:1) ⇌ triglyceride (1-16:1, 2-16:1, 3-18:1) + 1-acylglycerophosphocholine (18:1)  (endoplasmic reticulum membrane)
   Genes: LRO1

44. PE (1-16:0, 2-18:1) diacylglycerol (1-16:1, 2-16:1) acyltransferase, ER membrane
   diglyceride (1-16:1, 2-16:1) + phosphatidylethanolamine (1-16:0, 2-18:1) ⇌ triglyceride (1-16:1, 2-16:1, 3-18:1) + 1-acylglycerophosphoethanolamine (16:0)  (endoplasmic reticulum membrane)
   Genes: LRO1

45. PE (1-16:1, 2-18:1) diacylglycerol (1-16:1, 2-16:1) acyltransferase, ER membrane
   diglyceride (1-16:1, 2-16:1) + phosphatidylethanolamine (1-16:1, 2-18:1) ⇌ triglyceride (1-16:1, 2-16:1, 3-18:1) + 1-acylglycerophosphoethanolamine (16:1)  (endoplasmic reticulum membrane)
   Genes: LRO1

46. PE (1-18:0, 2-18:1) diacylglycerol (1-16:1, 2-16:1) acyltransferase, ER membrane
   diglyceride (1-16:1, 2-16:1) + phosphatidylethanolamine (1-18:0, 2-18:1) ⇌ triglyceride (1-16:1, 2-16:1, 3-18:1) + 1-acylglycerophosphoethanolamine (18:0)  (endoplasmic reticulum membrane)
   Genes: LRO1

47. PE (1-18:1, 2-18:1) diacylglycerol (1-16:1, 2-16:1) acyltransferase, ER membrane
   diglyceride (1-16:1, 2-16:1) + phosphatidylethanolamine (1-18:1, 2-18:1) ⇌ triglyceride (1-16:1, 2-16:1, 3-18:1) + 1-acylglycerophosphoethanolamine (18:1)  (endoplasmic reticulum membrane)
   Genes: LRO1

48. PC (1-16:0, 2-18:1) diacylglycerol (1-16:1, 2-16:1) acyltransferase, ER membrane
   diglyceride (1-16:1, 2-16:1) + phosphatidylcholine (1-16:0, 2-18:1) ⇌ triglyceride (1-16:1, 2-16:1, 3-18:1) + 1-acylglycerophosphocholine (16:0)  (endoplasmic reticulum membrane)
   Genes: LRO1

49. PC (1-16:1, 2-18:1) diacylglycerol (1-16:1, 2-16:1) acyltransferase, ER membrane
   diglyceride (1-16:1, 2-16:1) + phosphatidylcholine (1-16:1, 2-18:1) ⇌ triglyceride (1-16:1, 2-16:1, 3-18:1) + 1-acylglycerophosphocholine (16:1)  (endoplasmic reticulum membrane)
   Genes: LRO1

50. PC (1-18:0, 2-18:1) diacylglycerol (1-16:1, 2-16:1) acyltransferase, ER membrane
   diglyceride (1-16:1, 2-16:1) + phosphatidylcholine (1-18:0, 2-18:1) ⇌ triglyceride (1-16:1, 2-16:1, 3-18:1) + 1-acylglycerophosphocholine (18:0)  (endoplasmic reticulum membrane)
   Genes: LRO1

51. PC (1-18:0, 2-16:1) diacylglycerol (1-18:0, 2-16:1) acyltransferase, ER membrane
   diglyceride (1-18:0, 2-16:1) + phosphatidylcholine (1-18:0, 2-16:1) ⇌ triglyceride (1-18:0, 2-16:1, 3-16:1) + 1-acylglycerophosphocholine (18:0)  (endoplasmic reticulum membrane)
   Genes: LRO1

52. PE (1-16:0, 2-16:1) diacylglycerol (1-18:0, 2-16:1) acyltransferase, ER membrane
   diglyceride (1-18:0, 2-16:1) + phosphatidylethanolamine (1-16:0, 2-16:1) ⇌ triglyceride (1-18:0, 2-16:1, 3-16:1) + 1-acylglycerophosphoethanolamine (16:0)  (endoplasmic reticulum membrane)
   Genes: LRO1

53. PE (1-16:1, 2-16:1) diacylglycerol (1-18:0, 2-16:1) acyltransferase, ER membrane
   diglyceride (1-18:0, 2-16:1) + phosphatidylethanolamine (1-16:1, 2-16:1) ⇌ triglyceride (1-18:0, 2-16:1, 3-16:1) + 1-acylglycerophosphoethanolamine (16:1)  (endoplasmic reticulum membrane)
   Genes: LRO1

54. PE (1-18:0, 2-16:1) diacylglycerol (1-18:0, 2-16:1) acyltransferase, ER membrane
   diglyceride (1-18:0, 2-16:1) + phosphatidylethanolamine (1-18:0, 2-16:1) ⇌ triglyceride (1-18:0, 2-16:1, 3-16:1) + 1-acylglycerophosphoethanolamine (18:0)  (endoplasmic reticulum membrane)
   Genes: LRO1

55. PE (1-18:1, 2-16:1) diacylglycerol (1-18:0, 2-16:1) acyltransferase, ER membrane
   diglyceride (1-18:0, 2-16:1) + phosphatidylethanolamine (1-18:1, 2-16:1) ⇌ triglyceride (1-18:0, 2-16:1, 3-16:1) + 1-acylglycerophosphoethanolamine (18:1)  (endoplasmic reticulum membrane)
   Genes: LRO1

56. PC (1-16:0, 2-16:1) diacylglycerol (1-18:0, 2-16:1) acyltransferase, ER membrane
   diglyceride (1-18:0, 2-16:1) + phosphatidylcholine (1-16:0, 2-16:1) ⇌ triglyceride (1-18:0, 2-16:1, 3-16:1) + 1-acylglycerophosphocholine (16:0)  (endoplasmic reticulum membrane)
   Genes: LRO1

57. PC (1-16:1, 2-16:1) diacylglycerol (1-18:0, 2-16:1) acyltransferase, ER membrane
   diglyceride (1-18:0, 2-16:1) + phosphatidylcholine (1-16:1, 2-16:1) ⇌ triglyceride (1-18:0, 2-16:1, 3-16:1) + 1-acylglycerophosphocholine (16:1)  (endoplasmic reticulum membrane)
   Genes: LRO1

58. PC (1-18:1, 2-16:1) diacylglycerol (1-18:0, 2-16:1) acyltransferase, ER membrane
   diglyceride (1-18:0, 2-16:1) + phosphatidylcholine (1-18:1, 2-16:1) ⇌ triglyceride (1-18:0, 2-16:1, 3-16:1) + 1-acylglycerophosphocholine (18:1)  (endoplasmic reticulum membrane)
   Genes: LRO1

59. PC (1-18:1, 2-18:1) diacylglycerol (1-18:0, 2-16:1) acyltransferase, ER membrane
   diglyceride (1-18:0, 2-16:1) + phosphatidylcholine (1-18:1, 2-18:1) ⇌ triglyceride (1-18:0, 2-16:1, 3-18:1) + 1-acylglycerophosphocholine (18:1)  (endoplasmic reticulum membrane)
   Genes: LRO1

60. PE (1-16:0, 2-18:1) diacylglycerol (1-18:0, 2-16:1) acyltransferase, ER membrane
   diglyceride (1-18:0, 2-16:1) + phosphatidylethanolamine (1-16:0, 2-18:1) ⇌ triglyceride (1-18:0, 2-16:1, 3-18:1) + 1-acylglycerophosphoethanolamine (16:0)  (endoplasmic reticulum membrane)
   Genes: LRO1

61. PE (1-16:1, 2-18:1) diacylglycerol (1-18:0, 2-16:1) acyltransferase, ER membrane
   diglyceride (1-18:0, 2-16:1) + phosphatidylethanolamine (1-16:1, 2-18:1) ⇌ triglyceride (1-18:0, 2-16:1, 3-18:1) + 1-acylglycerophosphoethanolamine (16:1)  (endoplasmic reticulum membrane)
   Genes: LRO1

62. PE (1-18:0, 2-18:1) diacylglycerol (1-18:0, 2-16:1) acyltransferase, ER membrane
   diglyceride (1-18:0, 2-16:1) + phosphatidylethanolamine (1-18:0, 2-18:1) ⇌ triglyceride (1-18:0, 2-16:1, 3-18:1) + 1-acylglycerophosphoethanolamine (18:0)  (endoplasmic reticulum membrane)
   Genes: LRO1

63. PE (1-18:1, 2-18:1) diacylglycerol (1-18:0, 2-16:1) acyltransferase, ER membrane
   diglyceride (1-18:0, 2-16:1) + phosphatidylethanolamine (1-18:1, 2-18:1) ⇌ triglyceride (1-18:0, 2-16:1, 3-18:1) + 1-acylglycerophosphoethanolamine (18:1)  (endoplasmic reticulum membrane)
   Genes: LRO1

64. PC (1-16:0, 2-18:1) diacylglycerol (1-18:0, 2-16:1) acyltransferase, ER membrane
   diglyceride (1-18:0, 2-16:1) + phosphatidylcholine (1-16:0, 2-18:1) ⇌ triglyceride (1-18:0, 2-16:1, 3-18:1) + 1-acylglycerophosphocholine (16:0)  (endoplasmic reticulum membrane)
   Genes: LRO1

65. PC (1-16:1, 2-18:1) diacylglycerol (1-18:0, 2-16:1) acyltransferase, ER membrane
   diglyceride (1-18:0, 2-16:1) + phosphatidylcholine (1-16:1, 2-18:1) ⇌ triglyceride (1-18:0, 2-16:1, 3-18:1) + 1-acylglycerophosphocholine (16:1)  (endoplasmic reticulum membrane)
   Genes: LRO1

66. PC (1-18:0, 2-18:1) diacylglycerol (1-18:0, 2-16:1) acyltransferase, ER membrane
   diglyceride (1-18:0, 2-16:1) + phosphatidylcholine (1-18:0, 2-18:1) ⇌ triglyceride (1-18:0, 2-16:1, 3-18:1) + 1-acylglycerophosphocholine (18:0)  (endoplasmic reticulum membrane)
   Genes: LRO1

67. PC (1-18:0, 2-16:1) diacylglycerol (1-18:1, 2-16:1) acyltransferase, ER membrane
   diglyceride (1-18:1, 2-16:1) + phosphatidylcholine (1-18:0, 2-16:1) ⇌ triglyceride (1-18:1, 2-16:1, 3-16:1) + 1-acylglycerophosphocholine (18:0)  (endoplasmic reticulum membrane)
   Genes: LRO1

68. PE (1-16:0, 2-16:1) diacylglycerol (1-18:1, 2-16:1) acyltransferase, ER membrane
   diglyceride (1-18:1, 2-16:1) + phosphatidylethanolamine (1-16:0, 2-16:1) ⇌ triglyceride (1-18:1, 2-16:1, 3-16:1) + 1-acylglycerophosphoethanolamine (16:0)  (endoplasmic reticulum membrane)
   Genes: LRO1

69. PE (1-16:1, 2-16:1) diacylglycerol (1-18:1, 2-16:1) acyltransferase, ER membrane
   diglyceride (1-18:1, 2-16:1) + phosphatidylethanolamine (1-16:1, 2-16:1) ⇌ triglyceride (1-18:1, 2-16:1, 3-16:1) + 1-acylglycerophosphoethanolamine (16:1)  (endoplasmic reticulum membrane)
   Genes: LRO1

70. PE (1-18:0, 2-16:1) diacylglycerol (1-18:1, 2-16:1) acyltransferase, ER membrane
   diglyceride (1-18:1, 2-16:1) + phosphatidylethanolamine (1-18:0, 2-16:1) ⇌ triglyceride (1-18:1, 2-16:1, 3-16:1) + 1-acylglycerophosphoethanolamine (18:0)  (endoplasmic reticulum membrane)
   Genes: LRO1

71. PE (1-18:1, 2-16:1) diacylglycerol (1-18:1, 2-16:1) acyltransferase, ER membrane
   diglyceride (1-18:1, 2-16:1) + phosphatidylethanolamine (1-18:1, 2-16:1) ⇌ triglyceride (1-18:1, 2-16:1, 3-16:1) + 1-acylglycerophosphoethanolamine (18:1)  (endoplasmic reticulum membrane)
   Genes: LRO1

72. PC (1-16:0, 2-16:1) diacylglycerol (1-18:1, 2-16:1) acyltransferase, ER membrane
   diglyceride (1-18:1, 2-16:1) + phosphatidylcholine (1-16:0, 2-16:1) ⇌ triglyceride (1-18:1, 2-16:1, 3-16:1) + 1-acylglycerophosphocholine (16:0)  (endoplasmic reticulum membrane)
   Genes: LRO1

73. PC (1-16:1, 2-16:1) diacylglycerol (1-18:1, 2-16:1) acyltransferase, ER membrane
   diglyceride (1-18:1, 2-16:1) + phosphatidylcholine (1-16:1, 2-16:1) ⇌ triglyceride (1-18:1, 2-16:1, 3-16:1) + 1-acylglycerophosphocholine (16:1)  (endoplasmic reticulum membrane)
   Genes: LRO1

74. PC (1-18:1, 2-16:1) diacylglycerol (1-18:1, 2-16:1) acyltransferase, ER membrane
   diglyceride (1-18:1, 2-16:1) + phosphatidylcholine (1-18:1, 2-16:1) ⇌ triglyceride (1-18:1, 2-16:1, 3-16:1) + 1-acylglycerophosphocholine (18:1)  (endoplasmic reticulum membrane)
   Genes: LRO1

75. PC (1-18:1, 2-18:1) diacylglycerol (1-18:1, 2-16:1) acyltransferase, ER membrane
   diglyceride (1-18:1, 2-16:1) + phosphatidylcholine (1-18:1, 2-18:1) ⇌ triglyceride (1-18:1, 2-16:1, 3-18:1) + 1-acylglycerophosphocholine (18:1)  (endoplasmic reticulum membrane)
   Genes: LRO1

76. PE (1-16:0, 2-18:1) diacylglycerol (1-18:1, 2-16:1) acyltransferase, ER membrane
   diglyceride (1-18:1, 2-16:1) + phosphatidylethanolamine (1-16:0, 2-18:1) ⇌ triglyceride (1-18:1, 2-16:1, 3-18:1) + 1-acylglycerophosphoethanolamine (16:0)  (endoplasmic reticulum membrane)
   Genes: LRO1

77. PE (1-16:1, 2-18:1) diacylglycerol (1-18:1, 2-16:1) acyltransferase, ER membrane
   diglyceride (1-18:1, 2-16:1) + phosphatidylethanolamine (1-16:1, 2-18:1) ⇌ triglyceride (1-18:1, 2-16:1, 3-18:1) + 1-acylglycerophosphoethanolamine (16:1)  (endoplasmic reticulum membrane)
   Genes: LRO1

78. PE (1-18:0, 2-18:1) diacylglycerol (1-18:1, 2-16:1) acyltransferase, ER membrane
   diglyceride (1-18:1, 2-16:1) + phosphatidylethanolamine (1-18:0, 2-18:1) ⇌ triglyceride (1-18:1, 2-16:1, 3-18:1) + 1-acylglycerophosphoethanolamine (18:0)  (endoplasmic reticulum membrane)
   Genes: LRO1

79. PE (1-18:1, 2-18:1) diacylglycerol (1-18:1, 2-16:1) acyltransferase, ER membrane
   diglyceride (1-18:1, 2-16:1) + phosphatidylethanolamine (1-18:1, 2-18:1) ⇌ triglyceride (1-18:1, 2-16:1, 3-18:1) + 1-acylglycerophosphoethanolamine (18:1)  (endoplasmic reticulum membrane)
   Genes: LRO1

80. PC (1-16:0, 2-18:1) diacylglycerol (1-18:1, 2-16:1) acyltransferase, ER membrane
   diglyceride (1-18:1, 2-16:1) + phosphatidylcholine (1-16:0, 2-18:1) ⇌ triglyceride (1-18:1, 2-16:1, 3-18:1) + 1-acylglycerophosphocholine (16:0)  (endoplasmic reticulum membrane)
   Genes: LRO1

81. PC (1-16:1, 2-18:1) diacylglycerol (1-18:1, 2-16:1) acyltransferase, ER membrane
   diglyceride (1-18:1, 2-16:1) + phosphatidylcholine (1-16:1, 2-18:1) ⇌ triglyceride (1-18:1, 2-16:1, 3-18:1) + 1-acylglycerophosphocholine (16:1)  (endoplasmic reticulum membrane)
   Genes: LRO1

82. PC (1-18:0, 2-18:1) diacylglycerol (1-18:1, 2-16:1) acyltransferase, ER membrane
   diglyceride (1-18:1, 2-16:1) + phosphatidylcholine (1-18:0, 2-18:1) ⇌ triglyceride (1-18:1, 2-16:1, 3-18:1) + 1-acylglycerophosphocholine (18:0)  (endoplasmic reticulum membrane)
   Genes: LRO1

83. PC (1-18:0, 2-16:1) diacylglycerol (1-16:0, 2-18:1) acyltransferase, ER membrane
   diglyceride (1-16:0, 2-18:1) + phosphatidylcholine (1-18:0, 2-16:1) ⇌ triglyceride (1-16:0, 2-18:1, 3-16:1) + 1-acylglycerophosphocholine (18:0)  (endoplasmic reticulum membrane)
   Genes: LRO1

84. PE (1-16:0, 2-16:1) diacylglycerol (1-16:0, 2-18:1) acyltransferase, ER membrane
   diglyceride (1-16:0, 2-18:1) + phosphatidylethanolamine (1-16:0, 2-16:1) ⇌ triglyceride (1-16:0, 2-18:1, 3-16:1) + 1-acylglycerophosphoethanolamine (16:0)  (endoplasmic reticulum membrane)
   Genes: LRO1

85. PE (1-16:1, 2-16:1) diacylglycerol (1-16:0, 2-18:1) acyltransferase, ER membrane
   diglyceride (1-16:0, 2-18:1) + phosphatidylethanolamine (1-16:1, 2-16:1) ⇌ triglyceride (1-16:0, 2-18:1, 3-16:1) + 1-acylglycerophosphoethanolamine (16:1)  (endoplasmic reticulum membrane)
   Genes: LRO1

86. PE (1-18:0, 2-16:1) diacylglycerol (1-16:0, 2-18:1) acyltransferase, ER membrane
   diglyceride (1-16:0, 2-18:1) + phosphatidylethanolamine (1-18:0, 2-16:1) ⇌ triglyceride (1-16:0, 2-18:1, 3-16:1) + 1-acylglycerophosphoethanolamine (18:0)  (endoplasmic reticulum membrane)
   Genes: LRO1

87. PE (1-18:1, 2-16:1) diacylglycerol (1-16:0, 2-18:1) acyltransferase, ER membrane
   diglyceride (1-16:0, 2-18:1) + phosphatidylethanolamine (1-18:1, 2-16:1) ⇌ triglyceride (1-16:0, 2-18:1, 3-16:1) + 1-acylglycerophosphoethanolamine (18:1)  (endoplasmic reticulum membrane)
   Genes: LRO1

88. PC (1-16:0, 2-16:1) diacylglycerol (1-16:0, 2-18:1) acyltransferase, ER membrane
   diglyceride (1-16:0, 2-18:1) + phosphatidylcholine (1-16:0, 2-16:1) ⇌ triglyceride (1-16:0, 2-18:1, 3-16:1) + 1-acylglycerophosphocholine (16:0)  (endoplasmic reticulum membrane)
   Genes: LRO1

89. PC (1-16:1, 2-16:1) diacylglycerol (1-16:0, 2-18:1) acyltransferase, ER membrane
   diglyceride (1-16:0, 2-18:1) + phosphatidylcholine (1-16:1, 2-16:1) ⇌ triglyceride (1-16:0, 2-18:1, 3-16:1) + 1-acylglycerophosphocholine (16:1)  (endoplasmic reticulum membrane)
   Genes: LRO1

90. PC (1-18:1, 2-16:1) diacylglycerol (1-16:0, 2-18:1) acyltransferase, ER membrane
   diglyceride (1-16:0, 2-18:1) + phosphatidylcholine (1-18:1, 2-16:1) ⇌ triglyceride (1-16:0, 2-18:1, 3-16:1) + 1-acylglycerophosphocholine (18:1)  (endoplasmic reticulum membrane)
   Genes: LRO1

91. PC (1-18:1, 2-18:1) diacylglycerol (1-16:0, 2-18:1) acyltransferase, ER membrane
   diglyceride (1-16:0, 2-18:1) + phosphatidylcholine (1-18:1, 2-18:1) ⇌ triglyceride (1-16:0, 2-18:1, 3-18:1) + 1-acylglycerophosphocholine (18:1)  (endoplasmic reticulum membrane)
   Genes: LRO1

92. PE (1-16:0, 2-18:1) diacylglycerol (1-16:0, 2-18:1) acyltransferase, ER membrane
   diglyceride (1-16:0, 2-18:1) + phosphatidylethanolamine (1-16:0, 2-18:1) ⇌ triglyceride (1-16:0, 2-18:1, 3-18:1) + 1-acylglycerophosphoethanolamine (16:0)  (endoplasmic reticulum membrane)
   Genes: LRO1

93. PE (1-16:1, 2-18:1) diacylglycerol (1-16:0, 2-18:1) acyltransferase, ER membrane
   diglyceride (1-16:0, 2-18:1) + phosphatidylethanolamine (1-16:1, 2-18:1) ⇌ triglyceride (1-16:0, 2-18:1, 3-18:1) + 1-acylglycerophosphoethanolamine (16:1)  (endoplasmic reticulum membrane)
   Genes: LRO1

94. PE (1-18:0, 2-18:1) diacylglycerol (1-16:0, 2-18:1) acyltransferase, ER membrane
   diglyceride (1-16:0, 2-18:1) + phosphatidylethanolamine (1-18:0, 2-18:1) ⇌ triglyceride (1-16:0, 2-18:1, 3-18:1) + 1-acylglycerophosphoethanolamine (18:0)  (endoplasmic reticulum membrane)
   Genes: LRO1

95. PE (1-18:1, 2-18:1) diacylglycerol (1-16:0, 2-18:1) acyltransferase, ER membrane
   diglyceride (1-16:0, 2-18:1) + phosphatidylethanolamine (1-18:1, 2-18:1) ⇌ triglyceride (1-16:0, 2-18:1, 3-18:1) + 1-acylglycerophosphoethanolamine (18:1)  (endoplasmic reticulum membrane)
   Genes: LRO1

96. PC (1-16:0, 2-18:1) diacylglycerol (1-16:0, 2-18:1) acyltransferase, ER membrane
   diglyceride (1-16:0, 2-18:1) + phosphatidylcholine (1-16:0, 2-18:1) ⇌ triglyceride (1-16:0, 2-18:1, 3-18:1) + 1-acylglycerophosphocholine (16:0)  (endoplasmic reticulum membrane)
   Genes: LRO1

97. PC (1-16:1, 2-18:1) diacylglycerol (1-16:0, 2-18:1) acyltransferase, ER membrane
   diglyceride (1-16:0, 2-18:1) + phosphatidylcholine (1-16:1, 2-18:1) ⇌ triglyceride (1-16:0, 2-18:1, 3-18:1) + 1-acylglycerophosphocholine (16:1)  (endoplasmic reticulum membrane)
   Genes: LRO1

98. PC (1-18:0, 2-18:1) diacylglycerol (1-16:0, 2-18:1) acyltransferase, ER membrane
   diglyceride (1-16:0, 2-18:1) + phosphatidylcholine (1-18:0, 2-18:1) ⇌ triglyceride (1-16:0, 2-18:1, 3-18:1) + 1-acylglycerophosphocholine (18:0)  (endoplasmic reticulum membrane)
   Genes: LRO1

99. PC (1-18:0, 2-16:1) diacylglycerol (1-16:1, 2-18:1) acyltransferase, ER membrane
   diglyceride (1-16:1, 2-18:1) + phosphatidylcholine (1-18:0, 2-16:1) ⇌ triglyceride (1-16:1, 2-18:1, 3-16:1) + 1-acylglycerophosphocholine (18:0)  (endoplasmic reticulum membrane)
   Genes: LRO1

100. PE (1-16:0, 2-16:1) diacylglycerol (1-16:1, 2-18:1) acyltransferase, ER membrane
   diglyceride (1-16:1, 2-18:1) + phosphatidylethanolamine (1-16:0, 2-16:1) ⇌ triglyceride (1-16:1, 2-18:1, 3-16:1) + 1-acylglycerophosphoethanolamine (16:0)  (endoplasmic reticulum membrane)
   Genes: LRO1

101. PE (1-16:1, 2-16:1) diacylglycerol (1-16:1, 2-18:1) acyltransferase, ER membrane
   diglyceride (1-16:1, 2-18:1) + phosphatidylethanolamine (1-16:1, 2-16:1) ⇌ triglyceride (1-16:1, 2-18:1, 3-16:1) + 1-acylglycerophosphoethanolamine (16:1)  (endoplasmic reticulum membrane)
   Genes: LRO1

Subsystem: Glycerolipid metabolism